results_no_weight_file (opencobra/cobratoolbox): Pentose Phosphate Pathway
Organism: Escherichia coli str. K-12 substr. MG1655
10 reactions and 13 genes.

- D-Glucose 6-phosphate + Nicotinamide adenine dinucleotide phosphate <=> 6-phospho-D-glucono-1,5-lactone + H+ + Nicotinamide adenine dinucleotide phosphate - reduced in the cytosol. glucose 6-phosphate dehydrogenase (EC 1.1.1.363, 1.1.1.49), encoded by zwf.
- 6-phospho-D-glucono-1,5-lactone + H2O => 6-Phospho-D-gluconate + H+ in the cytosol. 6-phosphogluconolactonase (EC 3.1.1.31), encoded by pgl.
- 6-Phospho-D-gluconate => 2-Dehydro-3-deoxy-D-gluconate 6-phosphate + H2O in the cytosol. 6-phosphogluconate dehydratase (EC 4.2.1.12), encoded by edd.
- 2-Dehydro-3-deoxy-D-gluconate 6-phosphate => Glyceraldehyde 3-phosphate + Pyruvate in the cytosol. 2-dehydro-3-deoxy-phosphogluconate aldolase (EC 4.1.2.14, 4.1.2.55), encoded by eda.
- Glyceraldehyde 3-phosphate + Sedoheptulose 7-phosphate <=> D-Erythrose 4-phosphate + D-Fructose 6-phosphate in the cytosol. transaldolase (EC 2.2.1.2), encoded by (talA) or (talB).
- D-Erythrose 4-phosphate + D-Xylulose 5-phosphate <=> D-Fructose 6-phosphate + Glyceraldehyde 3-phosphate in the cytosol. transketolase (EC 2.2.1.1), encoded by (tktB) or (tktA).
- alpha-D-Ribose 5-phosphate + D-Xylulose 5-phosphate <=> Glyceraldehyde 3-phosphate + Sedoheptulose 7-phosphate in the cytosol. transketolase (EC 2.2.1.1), encoded by (tktA) or (tktB).
- 6-Phospho-D-gluconate + Nicotinamide adenine dinucleotide phosphate => CO2 + Nicotinamide adenine dinucleotide phosphate - reduced + D-Ribulose 5-phosphate in the cytosol. phosphogluconate dehydrogenase (EC 1.1.1.351, 1.1.1.44), encoded by gnd.
- D-Ribulose 5-phosphate <=> D-Xylulose 5-phosphate in the cytosol. ribulose 5-phosphate 3-epimerase (EC 5.1.3.1), encoded by (rpe) or (sgcE).
- alpha-D-Ribose 5-phosphate <=> D-Ribulose 5-phosphate in the cytosol. ribose-5-phosphate isomerase (EC 5.3.1.6), encoded by (rpiA) or (rpiB).